One subsystem of AGORA2 Streptococcus pneumoniae GA17971, a genome-scale metabolic model of Streptococcus pneumoniae GA17971, version 2.01: 5 reactions and 5 genes.

reaction | equation | compartment | EC | gene rule | PMID
Hydroxymethylglutaryl CoA synthase | Coenzyme A + proton + Hydroxymethylglutaryl-CoA <=> Acetoacetyl-CoA + Acetyl-CoA + Water | cytosol | 2.3.3.10 | SPAR52_RS11855 | -
Mevalonate Kinase (ATP) Cytosol | ATP + (R)-mevalonate => (R)-5-phosphonatomevalonate(3-) + ADP + proton | cytosol | - | SPAR52_RS05865 | -
Phosphomevalonate Kinase, Cytosol | (R)-5-phosphonatomevalonate(3-) + ATP => (R)-5-Diphosphomevalonate + ADP | cytosol | - | SPAR52_RS05875 | -
Diphosphomevalonate Decarboxylase, Cytosol | (R)-5-Diphosphomevalonate + ATP => ADP + Carbon dioxide + Isopentenyl diphosphate + hydrogenphosphate | cytosol | - | SPAR52_RS05870 | -
Isopentenyl-Diphosphate D-Isomerase | Isopentenyl diphosphate <=> Dimethylallyl diphosphate | cytosol | 5.3.3.2 | SPAR52_RS05880 | -

Subsystem: Squalene and cholesterol synthesis